# Apolipoprotein C-III precursor (gene APOC3, UniProt P02656, HMDBP01987, locus 11q23.1-q23.2); also called Apo-CIII, ApoC-III (part 36 of 36)

Organism: Homo sapiens

## Associated metabolites
TG(20:5(5Z,8Z,11Z,14Z,17Z)/18:4(6Z,9Z,12Z,15Z)/O-18:0) (PMID 22907079); TG(20:5(5Z,8Z,11Z,14Z,17Z)/20:4(8Z,11Z,14Z,17Z)/20:5(5Z,8Z,11Z,14Z,17Z)) (PMID 22907079); TG(20:5(5Z,8Z,11Z,14Z,17Z)/20:4(8Z,11Z,14Z,17Z)/22:5(7Z,10Z,13Z,16Z,19Z)) (PMID 22907079); TG(20:5(5Z,8Z,11Z,14Z,17Z)/20:4(8Z,11Z,14Z,17Z)/22:6(4Z,7Z,10Z,13Z,16Z,19Z)) (PMID 22907079); TG(20:5(5Z,8Z,11Z,14Z,17Z)/20:4(8Z,11Z,14Z,17Z)/O-18:0) (PMID 22907079); TG(20:5(5Z,8Z,11Z,14Z,17Z)/20:5(5Z,8Z,11Z,14Z,17Z)/20:5(5Z,8Z,11Z,14Z,17Z)) (PMID 22907079); TG(20:5(5Z,8Z,11Z,14Z,17Z)/20:5(5Z,8Z,11Z,14Z,17Z)/22:5(7Z,10Z,13Z,16Z,19Z)) (PMID 22907079); TG(20:5(5Z,8Z,11Z,14Z,17Z)/20:5(5Z,8Z,11Z,14Z,17Z)/22:6(4Z,7Z,10Z,13Z,16Z,19Z)) (PMID 22907079); TG(20:5(5Z,8Z,11Z,14Z,17Z)/20:5(5Z,8Z,11Z,14Z,17Z)/O-18:0) (PMID 22907079); TG(20:5(5Z,8Z,11Z,14Z,17Z)/22:5(7Z,10Z,13Z,16Z,19Z)/20:5(5Z,8Z,11Z,14Z,17Z)) (PMID 22907079); TG(20:5(5Z,8Z,11Z,14Z,17Z)/22:5(7Z,10Z,13Z,16Z,19Z)/22:5(7Z,10Z,13Z,16Z,19Z)) (PMID 22907079); TG(20:5(5Z,8Z,11Z,14Z,17Z)/22:5(7Z,10Z,13Z,16Z,19Z)/22:6(4Z,7Z,10Z,13Z,16Z,19Z)) (PMID 22907079); TG(20:5(5Z,8Z,11Z,14Z,17Z)/22:5(7Z,10Z,13Z,16Z,19Z)/O-18:0) (PMID 22907079); TG(20:5(5Z,8Z,11Z,14Z,17Z)/22:6(4Z,7Z,10Z,13Z,16Z,19Z)/20:5(5Z,8Z,11Z,14Z,17Z)) (PMID 22907079); TG(20:5(5Z,8Z,11Z,14Z,17Z)/22:6(4Z,7Z,10Z,13Z,16Z,19Z)/22:5(7Z,10Z,13Z,16Z,19Z)) (PMID 22907079); TG(20:5(5Z,8Z,11Z,14Z,17Z)/22:6(4Z,7Z,10Z,13Z,16Z,19Z)/22:6(4Z,7Z,10Z,13Z,16Z,19Z)) (PMID 22907079); TG(20:5(5Z,8Z,11Z,14Z,17Z)/22:6(4Z,7Z,10Z,13Z,16Z,19Z)/O-18:0) (PMID 22907079); TG(20:5(5Z,8Z,11Z,14Z,17Z)/O-18:0/20:5(5Z,8Z,11Z,14Z,17Z)) (PMID 22907079); TG(20:5(5Z,8Z,11Z,14Z,17Z)/O-18:0/22:5(7Z,10Z,13Z,16Z,19Z)) (PMID 22907079); TG(20:5(5Z,8Z,11Z,14Z,17Z)/O-18:0/22:6(4Z,7Z,10Z,13Z,16Z,19Z)) (PMID 22907079); TG(22:5(7Z,10Z,13Z,16Z,19Z)/14:0/22:5(7Z,10Z,13Z,16Z,19Z)) (PMID 22907079); TG(22:5(7Z,10Z,13Z,16Z,19Z)/14:0/22:6(4Z,7Z,10Z,13Z,16Z,19Z)) (PMID 22907079); TG(22:5(7Z,10Z,13Z,16Z,19Z)/14:0/O-18:0) (PMID 22907079); TG(22:5(7Z,10Z,13Z,16Z,19Z)/15:0/22:5(7Z,10Z,13Z,16Z,19Z)) (PMID 22907079); TG(22:5(7Z,10Z,13Z,16Z,19Z)/15:0/22:6(4Z,7Z,10Z,13Z,16Z,19Z)) (PMID 22907079); TG(22:5(7Z,10Z,13Z,16Z,19Z)/15:0/O-18:0) (PMID 22907079); TG(22:5(7Z,10Z,13Z,16Z,19Z)/16:0/O-18:0) (PMID 22907079); TG(22:5(7Z,10Z,13Z,16Z,19Z)/18:0/22:5(7Z,10Z,13Z,16Z,19Z)) (PMID 22907079); TG(22:5(7Z,10Z,13Z,16Z,19Z)/18:0/22:6(4Z,7Z,10Z,13Z,16Z,19Z)) (PMID 22907079); TG(22:5(7Z,10Z,13Z,16Z,19Z)/18:0/O-18:0) (PMID 22907079); TG(22:5(7Z,10Z,13Z,16Z,19Z)/20:0/22:5(7Z,10Z,13Z,16Z,19Z)) (PMID 22907079); TG(22:5(7Z,10Z,13Z,16Z,19Z)/20:0/22:6(4Z,7Z,10Z,13Z,16Z,19Z)) (PMID 22907079); TG(22:5(7Z,10Z,13Z,16Z,19Z)/20:0/O-18:0) (PMID 22907079); TG(22:5(7Z,10Z,13Z,16Z,19Z)/22:0/22:5(7Z,10Z,13Z,16Z,19Z)) (PMID 22907079); TG(22:5(7Z,10Z,13Z,16Z,19Z)/22:0/22:6(4Z,7Z,10Z,13Z,16Z,19Z)) (PMID 22907079); TG(22:5(7Z,10Z,13Z,16Z,19Z)/22:0/O-18:0) (PMID 22907079); TG(22:5(7Z,10Z,13Z,16Z,19Z)/24:0/22:5(7Z,10Z,13Z,16Z,19Z)) (PMID 22907079); TG(22:5(7Z,10Z,13Z,16Z,19Z)/24:0/22:6(4Z,7Z,10Z,13Z,16Z,19Z)) (PMID 22907079); TG(22:5(7Z,10Z,13Z,16Z,19Z)/24:0/O-18:0) (PMID 22907079); TG(22:5(7Z,10Z,13Z,16Z,19Z)/14:1(9Z)/22:5(7Z,10Z,13Z,16Z,19Z)) (PMID 22907079); TG(22:5(7Z,10Z,13Z,16Z,19Z)/14:1(9Z)/22:6(4Z,7Z,10Z,13Z,16Z,19Z)) (PMID 22907079); TG(22:5(7Z,10Z,13Z,16Z,19Z)/14:1(9Z)/O-18:0) (PMID 22907079); TG(22:5(7Z,10Z,13Z,16Z,19Z)/16:1(9Z)/22:5(7Z,10Z,13Z,16Z,19Z)) (PMID 22907079); TG(22:5(7Z,10Z,13Z,16Z,19Z)/16:1(9Z)/22:6(4Z,7Z,10Z,13Z,16Z,19Z)) (PMID 22907079); TG(22:5(7Z,10Z,13Z,16Z,19Z)/16:1(9Z)/O-18:0) (PMID 22907079); TG(22:5(7Z,10Z,13Z,16Z,19Z)/18:1(11Z)/22:5(7Z,10Z,13Z,16Z,19Z)) (PMID 22907079); TG(22:5(7Z,10Z,13Z,16Z,19Z)/18:1(11Z)/22:6(4Z,7Z,10Z,13Z,16Z,19Z)) (PMID 22907079); TG(22:5(7Z,10Z,13Z,16Z,19Z)/18:1(11Z)/O-18:0) (PMID 22907079); TG(22:5(7Z,10Z,13Z,16Z,19Z)/18:1(9Z)/O-18:0) (PMID 22907079); TG(22:5(7Z,10Z,13Z,16Z,19Z)/20:1(11Z)/22:5(7Z,10Z,13Z,16Z,19Z)) (PMID 22907079); TG(22:5(7Z,10Z,13Z,16Z,19Z)/20:1(11Z)/22:6(4Z,7Z,10Z,13Z,16Z,19Z)) (PMID 22907079); TG(22:5(7Z,10Z,13Z,16Z,19Z)/20:1(11Z)/O-18:0) (PMID 22907079); TG(22:5(7Z,10Z,13Z,16Z,19Z)/20:3(5Z,8Z,11Z)/22:5(7Z,10Z,13Z,16Z,19Z)) (PMID 22907079); TG(22:5(7Z,10Z,13Z,16Z,19Z)/20:3(5Z,8Z,11Z)/22:6(4Z,7Z,10Z,13Z,16Z,19Z)) (PMID 22907079); TG(22:5(7Z,10Z,13Z,16Z,19Z)/20:3(5Z,8Z,11Z)/O-18:0) (PMID 22907079); TG(22:5(7Z,10Z,13Z,16Z,19Z)/22:1(13Z)/22:5(7Z,10Z,13Z,16Z,19Z)) (PMID 22907079); TG(22:5(7Z,10Z,13Z,16Z,19Z)/22:1(13Z)/22:6(4Z,7Z,10Z,13Z,16Z,19Z)) (PMID 22907079); TG(22:5(7Z,10Z,13Z,16Z,19Z)/22:1(13Z)/O-18:0) (PMID 22907079); TG(22:5(7Z,10Z,13Z,16Z,19Z)/24:1(15Z)/22:5(7Z,10Z,13Z,16Z,19Z)) (PMID 22907079); TG(22:5(7Z,10Z,13Z,16Z,19Z)/24:1(15Z)/22:6(4Z,7Z,10Z,13Z,16Z,19Z)) (PMID 22907079); TG(22:5(7Z,10Z,13Z,16Z,19Z)/24:1(15Z)/O-18:0) (PMID 22907079); TG(22:5(7Z,10Z,13Z,16Z,19Z)/18:2(9Z,12Z)/O-18:0) (PMID 22907079); TG(22:5(7Z,10Z,13Z,16Z,19Z)/18:3(6Z,9Z,12Z)/22:5(7Z,10Z,13Z,16Z,19Z)) (PMID 22907079); TG(22:5(7Z,10Z,13Z,16Z,19Z)/18:3(6Z,9Z,12Z)/22:6(4Z,7Z,10Z,13Z,16Z,19Z)) (PMID 22907079); TG(22:5(7Z,10Z,13Z,16Z,19Z)/18:3(6Z,9Z,12Z)/O-18:0) (PMID 22907079); TG(22:5(7Z,10Z,13Z,16Z,19Z)/20:2n6/22:5(7Z,10Z,13Z,16Z,19Z)) (PMID 22907079); TG(22:5(7Z,10Z,13Z,16Z,19Z)/20:2n6/22:6(4Z,7Z,10Z,13Z,16Z,19Z)) (PMID 22907079); TG(22:5(7Z,10Z,13Z,16Z,19Z)/20:2n6/O-18:0) (PMID 22907079); TG(22:5(7Z,10Z,13Z,16Z,19Z)/20:3n6/22:5(7Z,10Z,13Z,16Z,19Z)) (PMID 22907079); TG(22:5(7Z,10Z,13Z,16Z,19Z)/20:3n6/22:6(4Z,7Z,10Z,13Z,16Z,19Z)) (PMID 22907079); TG(22:5(7Z,10Z,13Z,16Z,19Z)/20:3n6/O-18:0) (PMID 22907079); TG(22:5(7Z,10Z,13Z,16Z,19Z)/20:4(5Z,8Z,11Z,14Z)/O-18:0) (PMID 22907079); TG(22:5(7Z,10Z,13Z,16Z,19Z)/22:2(13Z,16Z)/22:5(7Z,10Z,13Z,16Z,19Z)) (PMID 22907079); TG(22:5(7Z,10Z,13Z,16Z,19Z)/22:2(13Z,16Z)/22:6(4Z,7Z,10Z,13Z,16Z,19Z)) (PMID 22907079); TG(22:5(7Z,10Z,13Z,16Z,19Z)/22:2(13Z,16Z)/O-18:0) (PMID 22907079); TG(22:5(7Z,10Z,13Z,16Z,19Z)/22:4(7Z,10Z,13Z,16Z)/22:5(7Z,10Z,13Z,16Z,19Z)) (PMID 22907079); TG(22:5(7Z,10Z,13Z,16Z,19Z)/22:4(7Z,10Z,13Z,16Z)/22:6(4Z,7Z,10Z,13Z,16Z,19Z)) (PMID 22907079); TG(22:5(7Z,10Z,13Z,16Z,19Z)/22:4(7Z,10Z,13Z,16Z)/O-18:0) (PMID 22907079); TG(22:5(7Z,10Z,13Z,16Z,19Z)/22:5(4Z,7Z,10Z,13Z,16Z)/22:5(7Z,10Z,13Z,16Z,19Z)) (PMID 22907079); TG(22:5(7Z,10Z,13Z,16Z,19Z)/22:5(4Z,7Z,10Z,13Z,16Z)/22:6(4Z,7Z,10Z,13Z,16Z,19Z)) (PMID 22907079); TG(22:5(7Z,10Z,13Z,16Z,19Z)/22:5(4Z,7Z,10Z,13Z,16Z)/O-18:0) (PMID 22907079); TG(22:5(7Z,10Z,13Z,16Z,19Z)/18:3(9Z,12Z,15Z)/O-18:0) (PMID 22907079); TG(22:5(7Z,10Z,13Z,16Z,19Z)/18:4(6Z,9Z,12Z,15Z)/22:5(7Z,10Z,13Z,16Z,19Z)) (PMID 22907079); TG(22:5(7Z,10Z,13Z,16Z,19Z)/18:4(6Z,9Z,12Z,15Z)/22:6(4Z,7Z,10Z,13Z,16Z,19Z)) (PMID 22907079); TG(22:5(7Z,10Z,13Z,16Z,19Z)/18:4(6Z,9Z,12Z,15Z)/O-18:0) (PMID 22907079); TG(22:5(7Z,10Z,13Z,16Z,19Z)/20:4(8Z,11Z,14Z,17Z)/22:5(7Z,10Z,13Z,16Z,19Z)) (PMID 22907079); TG(22:5(7Z,10Z,13Z,16Z,19Z)/20:4(8Z,11Z,14Z,17Z)/22:6(4Z,7Z,10Z,13Z,16Z,19Z)) (PMID 22907079); TG(22:5(7Z,10Z,13Z,16Z,19Z)/20:4(8Z,11Z,14Z,17Z)/O-18:0) (PMID 22907079); TG(22:5(7Z,10Z,13Z,16Z,19Z)/20:5(5Z,8Z,11Z,14Z,17Z)/O-18:0) (PMID 22907079); TG(22:5(7Z,10Z,13Z,16Z,19Z)/22:5(7Z,10Z,13Z,16Z,19Z)/22:5(7Z,10Z,13Z,16Z,19Z)) (PMID 22907079); TG(22:5(7Z,10Z,13Z,16Z,19Z)/22:5(7Z,10Z,13Z,16Z,19Z)/O-18:0) (PMID 22907079); TG(22:5(7Z,10Z,13Z,16Z,19Z)/22:6(4Z,7Z,10Z,13Z,16Z,19Z)/22:5(7Z,10Z,13Z,16Z,19Z)) (PMID 22907079); TG(22:5(7Z,10Z,13Z,16Z,19Z)/22:6(4Z,7Z,10Z,13Z,16Z,19Z)/22:6(4Z,7Z,10Z,13Z,16Z,19Z)) (PMID 22907079); TG(22:5(7Z,10Z,13Z,16Z,19Z)/22:6(4Z,7Z,10Z,13Z,16Z,19Z)/O-18:0) (PMID 22907079); TG(22:5(7Z,10Z,13Z,16Z,19Z)/O-18:0/22:5(7Z,10Z,13Z,16Z,19Z)) (PMID 22907079); TG(22:5(7Z,10Z,13Z,16Z,19Z)/O-18:0/22:6(4Z,7Z,10Z,13Z,16Z,19Z)) (PMID 22907079); TG(22:6(4Z,7Z,10Z,13Z,16Z,19Z)/14:0/22:6(4Z,7Z,10Z,13Z,16Z,19Z)) (PMID 22907079); TG(22:6(4Z,7Z,10Z,13Z,16Z,19Z)/14:0/O-18:0) (PMID 22907079); TG(22:6(4Z,7Z,10Z,13Z,16Z,19Z)/15:0/22:6(4Z,7Z,10Z,13Z,16Z,19Z)) (PMID 22907079); TG(22:6(4Z,7Z,10Z,13Z,16Z,19Z)/15:0/O-18:0) (PMID 22907079); TG(22:6(4Z,7Z,10Z,13Z,16Z,19Z)/16:0/22:6(4Z,7Z,10Z,13Z,16Z,19Z)) (PMID 22907079); TG(22:6(4Z,7Z,10Z,13Z,16Z,19Z)/16:0/O-18:0) (PMID 22907079); TG(22:6(4Z,7Z,10Z,13Z,16Z,19Z)/18:0/O-18:0) (PMID 22907079); TG(22:6(4Z,7Z,10Z,13Z,16Z,19Z)/20:0/22:6(4Z,7Z,10Z,13Z,16Z,19Z)) (PMID 22907079); TG(22:6(4Z,7Z,10Z,13Z,16Z,19Z)/20:0/O-18:0) (PMID 22907079); TG(22:6(4Z,7Z,10Z,13Z,16Z,19Z)/22:0/22:6(4Z,7Z,10Z,13Z,16Z,19Z)) (PMID 22907079); TG(22:6(4Z,7Z,10Z,13Z,16Z,19Z)/22:0/O-18:0) (PMID 22907079); TG(22:6(4Z,7Z,10Z,13Z,16Z,19Z)/24:0/22:6(4Z,7Z,10Z,13Z,16Z,19Z)) (PMID 22907079); TG(22:6(4Z,7Z,10Z,13Z,16Z,19Z)/24:0/O-18:0) (PMID 22907079); TG(22:6(4Z,7Z,10Z,13Z,16Z,19Z)/14:1(9Z)/22:6(4Z,7Z,10Z,13Z,16Z,19Z)) (PMID 22907079); TG(22:6(4Z,7Z,10Z,13Z,16Z,19Z)/14:1(9Z)/O-18:0) (PMID 22907079); TG(22:6(4Z,7Z,10Z,13Z,16Z,19Z)/16:1(9Z)/O-18:0) (PMID 22907079); TG(22:6(4Z,7Z,10Z,13Z,16Z,19Z)/18:1(11Z)/22:6(4Z,7Z,10Z,13Z,16Z,19Z)) (PMID 22907079); TG(22:6(4Z,7Z,10Z,13Z,16Z,19Z)/18:1(11Z)/O-18:0) (PMID 22907079); TG(22:6(4Z,7Z,10Z,13Z,16Z,19Z)/18:1(9Z)/22:6(4Z,7Z,10Z,13Z,16Z,19Z)) (PMID 22907079); TG(22:6(4Z,7Z,10Z,13Z,16Z,19Z)/18:1(9Z)/O-18:0) (PMID 22907079); TG(22:6(4Z,7Z,10Z,13Z,16Z,19Z)/20:1(11Z)/22:6(4Z,7Z,10Z,13Z,16Z,19Z)) (PMID 22907079); TG(22:6(4Z,7Z,10Z,13Z,16Z,19Z)/20:1(11Z)/O-18:0) (PMID 22907079); TG(22:6(4Z,7Z,10Z,13Z,16Z,19Z)/20:3(5Z,8Z,11Z)/22:6(4Z,7Z,10Z,13Z,16Z,19Z)) (PMID 22907079); TG(22:6(4Z,7Z,10Z,13Z,16Z,19Z)/20:3(5Z,8Z,11Z)/O-18:0) (PMID 22907079); TG(22:6(4Z,7Z,10Z,13Z,16Z,19Z)/22:1(13Z)/22:6(4Z,7Z,10Z,13Z,16Z,19Z)) (PMID 22907079); TG(22:6(4Z,7Z,10Z,13Z,16Z,19Z)/22:1(13Z)/O-18:0) (PMID 22907079); TG(22:6(4Z,7Z,10Z,13Z,16Z,19Z)/24:1(15Z)/22:6(4Z,7Z,10Z,13Z,16Z,19Z)) (PMID 22907079); TG(22:6(4Z,7Z,10Z,13Z,16Z,19Z)/24:1(15Z)/O-18:0) (PMID 22907079); TG(22:6(4Z,7Z,10Z,13Z,16Z,19Z)/18:2(9Z,12Z)/O-18:0) (PMID 22907079); TG(22:6(4Z,7Z,10Z,13Z,16Z,19Z)/18:3(6Z,9Z,12Z)/22:6(4Z,7Z,10Z,13Z,16Z,19Z)) (PMID 22907079); TG(22:6(4Z,7Z,10Z,13Z,16Z,19Z)/18:3(6Z,9Z,12Z)/O-18:0) (PMID 22907079); TG(22:6(4Z,7Z,10Z,13Z,16Z,19Z)/20:2n6/22:6(4Z,7Z,10Z,13Z,16Z,19Z)) (PMID 22907079); TG(22:6(4Z,7Z,10Z,13Z,16Z,19Z)/20:2n6/O-18:0) (PMID 22907079); TG(22:6(4Z,7Z,10Z,13Z,16Z,19Z)/20:3n6/22:6(4Z,7Z,10Z,13Z,16Z,19Z)) (PMID 22907079); TG(22:6(4Z,7Z,10Z,13Z,16Z,19Z)/20:3n6/O-18:0) (PMID 22907079); TG(22:6(4Z,7Z,10Z,13Z,16Z,19Z)/20:4(5Z,8Z,11Z,14Z)/O-18:0) (PMID 22907079); TG(22:6(4Z,7Z,10Z,13Z,16Z,19Z)/22:2(13Z,16Z)/22:6(4Z,7Z,10Z,13Z,16Z,19Z)) (PMID 22907079); TG(22:6(4Z,7Z,10Z,13Z,16Z,19Z)/22:2(13Z,16Z)/O-18:0) (PMID 22907079); TG(22:6(4Z,7Z,10Z,13Z,16Z,19Z)/22:4(7Z,10Z,13Z,16Z)/22:6(4Z,7Z,10Z,13Z,16Z,19Z)) (PMID 22907079); TG(22:6(4Z,7Z,10Z,13Z,16Z,19Z)/22:4(7Z,10Z,13Z,16Z)/O-18:0) (PMID 22907079); TG(22:6(4Z,7Z,10Z,13Z,16Z,19Z)/22:5(4Z,7Z,10Z,13Z,16Z)/22:6(4Z,7Z,10Z,13Z,16Z,19Z)) (PMID 22907079); TG(22:6(4Z,7Z,10Z,13Z,16Z,19Z)/22:5(4Z,7Z,10Z,13Z,16Z)/O-18:0) (PMID 22907079); TG(22:6(4Z,7Z,10Z,13Z,16Z,19Z)/18:3(9Z,12Z,15Z)/O-18:0) (PMID 22907079); TG(22:6(4Z,7Z,10Z,13Z,16Z,19Z)/18:4(6Z,9Z,12Z,15Z)/22:6(4Z,7Z,10Z,13Z,16Z,19Z)) (PMID 22907079); TG(22:6(4Z,7Z,10Z,13Z,16Z,19Z)/18:4(6Z,9Z,12Z,15Z)/O-18:0) (PMID 22907079); TG(22:6(4Z,7Z,10Z,13Z,16Z,19Z)/20:4(8Z,11Z,14Z,17Z)/22:6(4Z,7Z,10Z,13Z,16Z,19Z)) (PMID 22907079); TG(22:6(4Z,7Z,10Z,13Z,16Z,19Z)/20:4(8Z,11Z,14Z,17Z)/O-18:0) (PMID 22907079); TG(22:6(4Z,7Z,10Z,13Z,16Z,19Z)/20:5(5Z,8Z,11Z,14Z,17Z)/O-18:0) (PMID 22907079); TG(22:6(4Z,7Z,10Z,13Z,16Z,19Z)/22:5(7Z,10Z,13Z,16Z,19Z)/O-18:0) (PMID 22907079); TG(22:6(4Z,7Z,10Z,13Z,16Z,19Z)/22:6(4Z,7Z,10Z,13Z,16Z,19Z)/O-18:0) (PMID 22907079); TG(22:6(4Z,7Z,10Z,13Z,16Z,19Z)/O-18:0/22:6(4Z,7Z,10Z,13Z,16Z,19Z)) (PMID 22907079)

## Gene Ontology
Component: extracellular region
Function: binding; lipid binding
Process: lipid transport; lipoprotein metabolism; macromolecule metabolism; metabolism; physiological process; protein metabolism; cellular protein metabolism; transport; cellular physiological process

## References
PMID 6328445, PMID 6439535, PMID 6548954, PMID 2989400, PMID 3949020, PMID 4846755, PMID 3123586, PMID 2022742